One subsystem of AGORA2 Staphylococcus aureus M1275, a genome-scale metabolic model of Staphylococcus aureus M1275, version 2.01: 20 reactions and 19 genes.

1. Deoxyribokinase, EC 2.7.1.15
   ATP + 2-deoxy-D-ribose → 2-deoxy-D-ribose 5-phosphate(2-) + ADP + H+  (cytosol)
   Genes: WWI_RS05160

2. 2-Deoxy-D-ribose-5-phosphate acetaldehyde-lyase, EC 4.1.2.4
   2-deoxy-D-ribose 5-phosphate(2-) ⇌ Acetaldehyde + Glyceraldehyde 3-phosphate  (cytosol)
   Genes: WWI_RS04525 or WWI_RS14550

3. Transaldolase, EC 2.2.1.2
   Glyceraldehyde 3-phosphate + Sedoheptulose 7-phosphate ⇌ D-Erythrose 4-phosphate + D-Fructose 6-phosphate  (cytosol)
   Genes: 1169272.3.1727_41.peg

4. Sedoheptulose 1,7-bisphosphate D-glyceraldehyde-3-phosphate-lyase, EC 4.1.2.13
   Sedoheptulose 1,7-bisphosphate ⇌ Dihydroxyacetone phosphate + D-Erythrose 4-phosphate  (cytosol)
   Genes: WWI_RS14490 or WWI_RS16860

5. Transketolase, EC 2.2.1.1
   D-Erythrose 4-phosphate + D-xylulose 5-phosphate(2-) ⇌ D-Fructose 6-phosphate + Glyceraldehyde 3-phosphate  (cytosol)
   Genes: 1169272.3.1293_42.peg

6. Transketolase, EC 2.2.1.1
   alpha-D-Ribose 5-phosphate + D-xylulose 5-phosphate(2-) ⇌ Glyceraldehyde 3-phosphate + Sedoheptulose 7-phosphate  (cytosol)
   Genes: 1169272.3.1293_42.peg

7. ATPSedoheptulose 7-phosphate 1-phosphotransferase, EC 2.7.1.11
   ATP + Sedoheptulose 7-phosphate → ADP + H+ + Sedoheptulose 1,7-bisphosphate  (cytosol)
   Genes: WWI_RS12310

8. 2-Deoxy-D-Ribose 1-Phosphate 1, 5-Phosphomutase Ec:5.4.2.7
   2-Deoxy-D-ribose 1-phosphate ⇌ 2-deoxy-D-ribose 5-phosphate(2-)  (cytosol)
   Genes: WWI_RS04530

9. glucose 6-phosphate dehydrogenase
   D-Glucose 6-phosphate + NADP+ → 6-phospho-D-glucono-1,5-lactone + H+ + NADPH  (cytosol)
   Genes: WWI_RS11390

10. 6-Phosphogluconolactonase, EC 3.1.1.31
   6-phospho-D-glucono-1,5-lactone + H2O → 6-Phospho-D-gluconate + H+  (cytosol)
   Genes: 1169272.3.1870_32.peg

11. Phosphogluconate Dehydrogenase, EC 1.1.1.351, 1.1.1.44
   6-Phospho-D-gluconate + NADP+ → CO2 + NADPH + D-ribulose 5-phosphate(2-)  (cytosol)
   Genes: 1169272.3.1462_18.peg

12. Ribulose 5-Phosphate 3-Epimerase, EC 5.1.3.1
   D-ribulose 5-phosphate(2-) ⇌ D-xylulose 5-phosphate(2-)  (cytosol)
   Genes: WWI_RS09990

13. Ribose-5-Phosphate Isomerase, EC 5.3.1.6
   alpha-D-Ribose 5-phosphate ⇌ D-ribulose 5-phosphate(2-)  (cytosol)
   Genes: WWI_RS15525

14. gluconokinase, EC 2.7.1.12
   ATP + D-gluconate → 6-Phospho-D-gluconate + ADP + H+  (cytosol)
   Genes: WWI_RS16350

15. Phosphopentomutase, EC 5.4.2.-, 5.4.2.2, 5.4.2.7
   alpha-D-Ribose 1-phosphate ⇌ alpha-D-Ribose 5-phosphate  (cytosol)
   Genes: WWI_RS04530

16. Phosphoribosylpyrophosphate Synthetase, EC 2.7.6.1
   ATP + alpha-D-Ribose 5-phosphate ⇌ AMP + H+ + 5-Phospho-alpha-D-ribose 1-diphosphate  (cytosol)
   Genes: WWI_RS06175

17. Ribokinase, EC 2.7.1.15
   ATP + D-ribose → ADP + H+ + alpha-D-Ribose 5-phosphate  (cytosol)
   Genes: WWI_RS05160

18. D-Ribulokinase, EC 2.7.1.47
   ATP + D-ribulose → ADP + H+ + D-ribulose 5-phosphate(2-)  (cytosol)
   Genes: WWI_RS06825

19. L-ribulokinase (L-ribulose), EC 2.7.1.16
   ATP + L-Ribulose → ADP + H+ + L-Ribulose 5-phosphate  (cytosol)
   Genes: WWI_RS06825

20. Xylitol Dehydrogenase (D-Xyulose-Forming), EC 1.1.1.9
   NAD+ + xylitol ⇌ H+ + NADH + D-xylulose  (cytosol)
   Genes: WWI_RS05100 or WWI_RS05080

Genes: WWI_RS05160, WWI_RS04525, WWI_RS14550, WWI_RS14490, WWI_RS16860, WWI_RS11390, 1169272.3.1462_18.peg, WWI_RS16350, WWI_RS12310, 1169272.3.1870_32.peg, WWI_RS04530, WWI_RS06175, WWI_RS06825, WWI_RS09990, WWI_RS15525, 1169272.3.1727_41.peg, 1169272.3.1293_42.peg, WWI_RS05100, WWI_RS05080

Subsystem: Pentose phosphate pathway